guanosine ribonucleotides de novo biosynthesis in an organism or community that the file does not name
Subsystem of GCA_000010425.1 (dienerlab/2026_strain_course), a genome-scale metabolic model of an organism or community that the file does not name. It holds 7 reactions and 4 genes.

1. IMP:NAD+ oxidoreductase, EC 1.1.1.205
   H2O + NAD + IMP <=> H+ + NADH + XMP  (cytosol)
   Genes: AP009256_1_462

2. Xanthosine-5'-phosphate:ammonia ligase (AMP-forming), EC 6.3.5.2
   ATP + NH3 + XMP => PPi + 3 H+ + AMP + GMP  (cytosol)
   Genes: AP009256_1_708

3. ATP:GMP phosphotransferase, EC 2.7.4.8
   H+ + ATP + GMP <=> ADP + GDP  (cytosol)
   Genes: AP009256_1_558

4. Xanthosine-5'-phosphate:L-glutamine amido-ligase (AMP-forming), EC 6.3.5.2
   H2O + ATP + L-Glutamine + XMP => PPi + 3 H+ + AMP + L-Glutamate + GMP  (cytosol)
   Genes: AP009256_1_708

5. ATP:(d)GMP phosphotransferase, EC 2.7.4.12, 2.7.4.13, 2.7.4.9
   H+ + ATP + dGMP <=> ADP + dGDP  (cytosol)
   Genes: AP009256_1_171 or AP009256_1_558

6. 6-thioinosine 5'-monophosphate:NAD+ oxidoreductase, EC 1.1.1.205
   H2O + NAD + 6-Thioinosine 5'-monophosphate <=> H+ + NADH + 6-Thioxanthine 5'-monophosphate  (cytosol)
   Genes: AP009256_1_462

7. 6-thioxanthine 5'-monophosphate:L-glutamine amido-ligase (AMP-forming), EC 6.3.5.2
   H2O + ATP + L-Glutamine + 6-Thioxanthine 5'-monophosphate => PPi + 3 H+ + AMP + L-Glutamate + 6-Thioguanosine monophosphate  (cytosol)
   Genes: AP009256_1_708